Pathway: Vancomycin resistance - Helicobacter pylori UM299
KEGG pathway hpym01502
Organism: Helicobacter pylori UM299 (Prokaryotes > Bacteria > Campylobacterota > Helicobacter)
Projected from a reference pathway through KEGG orthologs, so not all of it need apply to this organism.
Class: Human Diseases > Drug resistance: antimicrobial

Genes:
  K749_02510: D-alanine--D-alanine ligase [K01921; EC 6.3.2.4]
  K749_00875: alanine racemase [K01775; EC 5.1.1.1]
  K749_02520: UDP-MurNac-pentapeptide presynthetase MurF [K01929; EC 6.3.2.10]
  K749_01170: phospho-N-acetylmuramoyl-pentapeptide-transferase [K01000; EC 2.7.8.13]
  K749_08025: UDP-diphospho-muramoylpentapeptide beta-N-acetylglucosaminyltransferase [K02563; EC 2.4.1.227]
